Path2Models BMID000000140812: Galactose metabolism
Organism: Tsukamurella paurometabola (strain ATCC 8368 / DSM 20162 / JCM 10117 / NBRC 16120 / NCTC 13040)
17 reactions and 16 genes.
The model assigns no subsystems; reactions are grouped by the KEGG pathway of their KEGG reaction, so a group may be only a fragment of its pathway. Arrows are two-way because the pipeline did not curate directions.

1. alpha-D-Glucose 1-phosphate 1,6-phosphomutase, EC 5.4.2.10, 5.4.2.2, 5.4.2.5, 5.4.2.6, 5.4.2.8
   alpha-D-glucose 6-phosphate(2-) <-> alpha-D-glucose 1-phosphate(2-)  (intracellular)
   Genes: Tpau_3003 or MetaCyc_GI2W_3036_MONOMER

2. UTP:alpha-D-glucose-1-phosphate uridylyltransferase, EC 2.7.7.9
   H(+) + diphosphate(3-) + UDP-D-glucose(2-) <-> H(+) + UTP (3-) + alpha-D-glucose 1-phosphate(2-)  (intracellular)
   Genes: Tpau_3268

3. UDP-glucose:alpha-D-galactose-1-phosphate uridylyltransferase, EC 2.7.7.12
   alpha-D-galactose 1-phosphate(2-) + UDP-D-glucose(2-) <-> alpha-D-glucose 1-phosphate(2-) + UDP-alpha-D-galactose  (intracellular)
   Genes: Tpau_0996 or MetaCyc_GI2W_1004_MONOMER

4. UDP-glucose 4-epimerase, EC 5.1.3.2
   UDP-D-glucose(2-) <-> UDP-alpha-D-galactose  (intracellular)
   Genes: Tpau_0663 or Tpau_1830 or MetaCyc_GI2W_1847_MONOMER

5. UTP:alpha-D-galactose-1-phosphate uridylyltransferase, EC 2.7.7.10
   H(+) + diphosphate(3-) + UDP-alpha-D-galactose <-> H(+) + UTP (3-) + alpha-D-galactose 1-phosphate(2-)  (intracellular)
   Genes: Tpau_0996

6. ATP:D-galactose 1-phosphotransferase, EC 2.7.1.6
   H(+) + alpha-D-galactose 1-phosphate(2-) + ADP <-> ATP + D-galactopyranose  (intracellular)
   Genes: Tpau_0997

7. Lactose galactohydrolase, EC 3.2.1.108, 3.2.1.23
   H2O + lactose <-> D-galactopyranose + alpha-D-glucose  (intracellular)
   Genes: Tpau_0998

8. ATP:alpha-D-glucose 6-phosphotransferase, EC 2.7.1.1, 2.7.1.2
   H(+) + alpha-D-glucose 6-phosphate(2-) + ADP <-> ATP + alpha-D-glucose  (intracellular)
   Genes: Tpau_2675 or Tpau_1879

9. alpha-D-Glucose 6-phosphate phosphohydrolase, EC 3.1.3.9
   H2O + alpha-D-glucose 6-phosphate(2-) <-> phosphate + alpha-D-glucose  (intracellular)
   Genes: Tpau_1879 or Tpau_2675

10. Galactan galactohydrolase, EC 3.2.1.23
   H2O + galactan <-> galactan + D-galactopyranose  (intracellular)
   Genes: Tpau_0998

11. UTP:D-Tagatose 6-phosphate 1-phosphotransferase, EC 2.7.1.11
   2 H(+) + D-tagatose 1,6-bisphosphate + UDP <-> UTP (3-) + D-tagatofuranose 6-phosphate(2-)  (intracellular)
   Genes: Tpau_2871

12. ATP:D-tagatose-6-phosphate 1-phosphotransferase, EC 2.7.1.11, 2.7.1.144, 2.7.1.145, 2.7.1.56
   H(+) + D-tagatose 1,6-bisphosphate + ADP <-> ATP + D-tagatofuranose 6-phosphate(2-)  (intracellular)
   Genes: Tpau_2871

13. CTP:D-Tagatose 6-phosphate 1-phosphotransferase, EC 2.7.1.11
   2 H(+) + D-tagatose 1,6-bisphosphate + CDP <-> CTP(3-) + D-tagatofuranose 6-phosphate(2-)  (intracellular)
   Genes: Tpau_2871

14. ITP:D-Tagatose 6-phosphate 1-phosphotransferase, EC 2.7.1.11
   2 H(+) + D-tagatose 1,6-bisphosphate + IDP <-> ITP(3-) + D-tagatofuranose 6-phosphate(2-)  (intracellular)
   Genes: Tpau_2871

15. UDP-D-galactopyranose furanomutase, EC 5.4.99.9
   UDP-alpha-D-galactose <-> UDP-alpha-D-galactofuranose  (intracellular)
   Genes: MetaCyc_GI2W_164_MONOMER

16. sucrose glucohydrolase, EC 3.2.1.10, 3.2.1.20, 3.2.1.26, 3.2.1.48
   sucrose + H2O <-> beta-D-fructofuranose + D-glucopyranose  (intracellular)
   Genes: Tpau_1390

17. N-acetyl-D-galactosamine 6-phosphate amidohydrolase, EC 3.5.1.25
   H2O + N-acetyl-D-galactosamine 6-phosphate <-> acetate + D-galactosamine 6-phosphate  (intracellular)
   Genes: MetaCyc_GI2W_802_MONOMER